One subsystem of AGORA2 Bacillus cereus VD022, a genome-scale metabolic model of Bacillus cereus VD022, version 2.01: 15 reactions and 28 genes.

1. acetyl-CoA C-acyltransferase (butanoyl-CoA) (r), EC 2.3.1.16
   Acetyl-CoA + Butanoyl-CoA <=> 3-Oxohexanoyl-CoA + Coenzyme A  (cytosol)
   Genes: IC1_RS23575 or (IC1_RS06810 or IC1_RS04560 or IC1_RS26485) or (IC1_RS26485 or WP_000552075.1 or WP_001206339.1 or IC1_RS06810 or IC1_RS04560 or WP_001077997.1 or WP_014894857.1)

2. acetyl-CoA C-acyltransferase (hexanoyl-CoA) (r), EC 2.3.1.16
   Acetyl-CoA + Hexanoyl-CoA (n-C6:0CoA) <=> 3-Oxooctanoyl-CoA + Coenzyme A  (cytosol)
   Genes: IC1_RS23575 or (IC1_RS26485 or IC1_RS04560 or IC1_RS06810)

3. acetyl-CoA C-acyltransferase (octanoyl-CoA) (r), EC 2.3.1.16
   Acetyl-CoA + Octanoyl-CoA (n-C8:0CoA) <=> 3-Oxodecanoyl-CoA + Coenzyme A  (cytosol)
   Genes: IC1_RS23575 or (IC1_RS26485 or IC1_RS04560 or IC1_RS06810)

4. acetyl-CoA C-acyltransferase (decanoyl-CoA) (r), EC 2.3.1.16
   Acetyl-CoA + Decanoyl-CoA (n-C10:0CoA) <=> 3-Oxododecanoyl-CoA + Coenzyme A  (cytosol)
   Genes: IC1_RS23575 or (IC1_RS26485 or IC1_RS06810 or IC1_RS04560)

5. acetyl-CoA C-acyltransferase (dodecanoyl-CoA) (r), EC 2.3.1.16
   Acetyl-CoA + Dodecanoyl-CoA (n-C12:0CoA) <=> 3-Oxotetradecanoyl-CoA + Coenzyme A  (cytosol)
   Genes: IC1_RS23575 or (IC1_RS26485 or IC1_RS06810 or IC1_RS04560)

6. acetyl-CoA C-acyltransferase (tetradecanoyl-CoA) (r), EC 2.3.1.16
   Acetyl-CoA + Tetradecanoyl-CoA (n-C14:0CoA) <=> 3-oxopalmitoyl-CoA(4-) + Coenzyme A  (cytosol)
   Genes: IC1_RS23575 or (IC1_RS04560 or IC1_RS06810 or IC1_RS26485)

7. O-Acylcarnitine acylhydrolase
   Water + O-Acylcarnitine <=> R total + L-Carnitine + proton  (cytosol)
   Genes: IC1_RS08090

8. Acetyl Coenzyme A Carboxylase, EC 6.4.1.2
   Acetyl-CoA + ATP + Bicarbonate => ADP + proton + Malonyl-CoA + hydrogenphosphate  (cytosol)
   Genes: WP_000486742.1 or (IC1_RS24870 or IC1_RS27825)

9. Malonyl Coenzyme A-Acp Transacylase, EC 2.3.1.85
   acyl carrier protein + Malonyl-CoA <=> Coenzyme A + Malonyl-[acyl-carrier protein]  (cytosol)
   Genes: IC1_RS22030 or IC1_RS05435 or IC1_RS22005 or WP_000515908.1

10. acetyl-[acyl-carrier-protein]: malonateS-[acyl-carrier-protein]transferase
   Malonate + Acetyl-ACP <=> Acetate + Malonyl-[acyl-carrier protein]  (cytosol)
   Genes: WP_000581392.1

11. Acetyl Coenzyme A Acp Transacylase, EC 2.3.1.38
   acyl carrier protein + Acetyl-CoA <=> Acetyl-ACP + Coenzyme A  (cytosol)
   Genes: IC1_RS15945 and IC1_RS15940

12. (3S)-3-Hydroxyacyl-CoA:NAD+ oxidoreductase
   (S)-3-Hydroxyacyl-CoA + Nicotinamide adenine dinucleotide <=> 3-Oxoacyl-CoA + proton + Nicotinamide adenine dinucleotide - reduced  (cytosol)
   Genes: WP_000486370.1 or IC1_RS26480

13. (3R)-3-Hydroxyacyl-CoA:NADP+ oxidoreductase
   Nicotinamide adenine dinucleotide phosphate + (R)-3-Hydroxyacyl-CoA <=> 3-Oxoacyl-CoA + proton + Nicotinamide adenine dinucleotide phosphate - reduced  (cytosol)
   Genes: WP_000250407.1 or IC1_RS16615

14. (S)-3-Hydroxybutanoyl-CoA:NADP+ oxidoreductase
   3-Hydroxybutanoyl-CoA + Nicotinamide adenine dinucleotide phosphate <=> Acetoacetyl-CoA + 2 proton + Nicotinamide adenine dinucleotide phosphate - reduced  (cytosol)
   Genes: WP_000538876.1 or IC1_RS23580 or WP_000473349.1

15. Palmitoyl-CoA:retinol O-acyltransferase
   O2 + Palmitoyl-CoA (n-C16:0CoA) + All-trans-Retinol => Retinyl Palmitate + Coenzyme A + Water  (cytosol)
   Genes: IC1_RS23370 or WP_000067215.1

Genes: WP_000581392.1, IC1_RS23575, IC1_RS06810, IC1_RS04560, IC1_RS26485, WP_000552075.1, WP_001206339.1, WP_001077997.1, WP_014894857.1, IC1_RS08090, WP_000486742.1, IC1_RS24870, IC1_RS27825, IC1_RS15945, IC1_RS15940, WP_000486370.1, IC1_RS26480, WP_000250407.1, IC1_RS16615, WP_000538876.1, IC1_RS23580, WP_000473349.1, IC1_RS22030, IC1_RS05435, IC1_RS22005, WP_000515908.1, IC1_RS23370, WP_000067215.1

Subsystem: Fatty acid oxidation